One subsystem of 871325.0 (lanl/friendlyNets), a genome-scale metabolic model of Bacteroides faecichinchillae: 15 reactions and 17 genes.
The model file names no subsystems; reactions are grouped by the subsystem or pathway that their identifiers have in BiGG, VMH, KEGG or MetaCyc, so a group may be only a fragment of its pathway.

1. acetyl-CoA:L-serine O-acetyltransferase, EC 2.3.1.30
   Acetyl-CoA + L-Serine -> CoA + O-Acetyl-L-serine  (cytosol)
   Genes: SHF64331.1

2. O3-acetyl-L-serine:hydrogen-sulfide 2-amino-2-carboxyethyltransferase, EC 2.5.1.47, 2.5.1.65
   H2S + O-Acetyl-L-serine -> Acetate + L-Cysteine  (cytosol)
   Genes: SHF46982.1 or SHF82680.1

3. L-Cysteine:2-oxoglutarate aminotransferase, EC 2.6.1.1, 2.6.1.3
   2-Oxoglutarate + L-Cysteine <-> Mercaptopyruvate + L-Glutamate  (cytosol)
   Genes: SHF32294.1 or SHF08710.1 or SHE87109.1

4. O-Succinyl-L-homoserine succinate-lyase (adding cysteine), EC 2.5.1.48, 4.2.99.9
   L-Cysteine + O-Succinyl-L-homoserine <-> (2R)-2-azaniumyl-4-{[(2R)-2-azaniumyl-2-carboxylatoethyl]sulfanyl}butanoate + Succinate + H+  (cytosol)
   Genes: SHF23694.1 or SHF73907.1

5. Methylthioadenosine methylthioribohydrolase, EC 3.2.2.16, 3.2.2.9
   5-Methylthioadenosine + H2O <-> Adenine + 5-Methylthio-D-ribose  (cytosol)
   Genes: SHE68821.1 and SHE68821.1

6. S-Adenosyl-L-homocysteine homocysteinylribohydrolase, EC 3.2.2.9
   S-Adenosyl-homocysteine + H2O <-> S-Ribosylhomocysteine + Adenine  (cytosol)
   Genes: SHE68821.1

7. O-acetyl-L-homoserine:hydrogen sulfide S-(3-amino-3-carboxypropyl)transferase, EC 2.5.1.49, 4.2.99.10
   H2S + O-Acetyl-L-homoserine -> Acetate + Homocysteine  (cytosol)
   Genes: SHF23694.1 or SHF73907.1

8. 5-Methyltetrahydrofolate:L-homocysteine S-methyltransferase, EC 2.1.1.13
   Homocysteine + 5-Methyltetrahydrofolate <-> L-Methionine + Tetrahydrofolate  (cytosol)
   Genes: SHF76827.1 or SHF14468.1

9. ATP:L-methionine S-adenosyltransferase, EC 2.5.1.6
   L-Methionine + H2O + ATP -> S-Adenosyl-L-methionine + Phosphate + PPi + H+  (cytosol)
   Genes: SHF65093.1

10. L-methionine:oxidized-thioredoxin S-oxidoreductase, EC 1.8.4.13, 1.8.4.14
   H2O + L-Methionine + trdox <-> L-Methionine S-oxide + trdrd  (cytosol)
   Genes: SHF80332.1 or SHF89807.1

11. O-acetyl-L-homoserine acetate-lyase (L-homocysteine forming)
   O-Acetyl-L-homoserine + H2S2O3 + trdrd -> Acetate + H+ + Sulfite + Homocysteine + trdox  (cytosol)
   Genes: SHF23694.1 or SHF73907.1

12. S-Adenosyl-L-homocysteine hydrolase, EC 3.3.1.1
   H2O + S-Adenosyl-homocysteine <-> Homocysteine + Adenosine  (cytosol)
   Genes: SHE44964.1

13. Succinyl-CoA:L-homoserine O-succinyltransferase, EC 2.3.1.46
   Succinyl-CoA + L-Homoserine -> CoA + O-Succinyl-L-homoserine  (cytosol)
   Genes: SHF08638.1

14. O4-succinyl-L-homoserine:hydrogen sulfide S-(3-amino-3-carboxypropyl)transferase, EC 2.5.1.-, 2.5.1.48
   O-Succinyl-L-homoserine + H2S -> Homocysteine + Succinate  (cytosol)
   Genes: SHF23694.1 or SHF73907.1

15. 3-Sulfino-L-alanine 4-carboxy-lyase, EC 4.1.1.12
   3-Sulfinoalanine + H+ <-> Sulfur dioxide + L-Alanine  (cytosol)
   Genes: SHE35161.1

Subsystem: Cysteine and methionine metabolism